A KEGG organism pathway
Organism: Echinops telfairi (small Madagascar hedgehog) (Eukaryotes > Animals > Mammals > other Eutheria) (part 13 of 14)
Genes are placed on KEGG's reference pathway by orthology. The organism may not use every step.

Further reactions:
L-Hydroxylysine <=> 5-Phosphooxy-L-lysine. GTP + L-Hydroxylysine <=> GDP + 5-Phosphooxy-L-lysine (R03378, EC 2.7.1.81). Catalysed by hydroxylysine kinase: HYKK (101654469).
5-Phosphooxy-L-lysine <=> L-2-Aminoadipate 6-semialdehyde. 5-Phosphooxy-L-lysine + H2O <=> L-2-Aminoadipate 6-semialdehyde + Ammonia + Orthophosphate (R10270, EC 4.2.3.134). Catalysed by 5-phosphonooxy-L-lysine phospho-lyase: PHYKPL (101664381).
1-(1-Alkenyl)-sn-glycero-3-phosphoethanolamine <=> sn-Glycero-3-phosphoethanolamine. 1-(1-Alkenyl)-sn-glycero-3-phosphoethanolamine + H2O <=> Aldehyde + sn-Glycero-3-phosphoethanolamine (R03415, EC 3.3.2.2). Catalysed by alkenylglycerophosphocholine hydrolase: TMEM86B (101650196), TMEM86A (101657336).
1D-myo-Inositol 3,4,5,6-tetrakisphosphate <=> 1D-myo-Inositol 1,3,4,5,6-pentakisphosphate. ATP + 1D-myo-Inositol 3,4,5,6-tetrakisphosphate <=> ADP + 1D-myo-Inositol 1,3,4,5,6-pentakisphosphate (R03479, EC 2.7.1.134). Catalysed by inositol-1,3,4-trisphosphate 5/6-kinase / inositol-tetrakisphosphate 1-kinase: ITPK1.
Phylloquinone <=> Vitamin K1 epoxide. Phylloquinone + Oxidized dithiothreitol + H2O <=> Vitamin K1 epoxide + Dithiothreitol (R03511, EC 1.17.4.4). Catalysed by vitamin-K-epoxide reductase (warfarin-sensitive): VKORC1L1 (101652401), VKORC1 (101659528).
Vitamin K1 epoxide <=> Phylloquinol. Gla protein + Vitamin K1 epoxide + H2O <=> Gla protein precursor + Phylloquinol + CO2 + Oxygen (R05144, EC 4.1.1.90). Catalysed by vitamin K-dependent gamma-carboxylase: GGCX (101638327).
2-Hydroxyglutarate <=> 2-Oxoglutarate. 2-Hydroxyglutarate + FAD <=> 2-Oxoglutarate + FADH2 (R03534, EC 1.1.99.2). Catalysed by 2-hydroxyglutarate dehydrogenase: L2HGDH (101643037).
Carbamate <=> Carbamoyl phosphate. ATP + Carbamate <=> ADP + Carbamoyl phosphate (R01395, EC 6.3.5.5). Catalysed by carbamoyl-phosphate synthase / aspartate carbamoyltransferase / dihydroorotase: CAD.
L-Selenocysteine <=> L-Alanine + Hydrogen selenide. L-Selenocysteine + Reduced acceptor <=> Hydrogen selenide + L-Alanine + Acceptor (R03599, EC 4.4.1.16). Catalysed by selenocysteine lyase: SCLY (101638147).
Hydrogen selenide <=> Selenophosphoric acid. ATP + Hydrogen selenide + H2O <=> AMP + Selenophosphoric acid + Orthophosphate (R03595, EC 2.7.9.3). Catalysed by selenide, water dikinase: SEPHS1 (101642814), SEPHS2 (101664242).
Selenophosphoric acid <=> L-Selenocysteinyl-tRNA(Sec). O-Phosphoseryl-tRNA(Sec) + Selenophosphoric acid + H2O <=> L-Selenocysteinyl-tRNA(Sec) + 2 Orthophosphate (R08224, EC 2.9.1.2). Catalysed by O-phospho-L-seryl-tRNASec:L-selenocysteinyl-tRNA synthase: SEPSECS (101652721).
(9Z,11E)-(13S)-13-Hydroperoxyoctadeca-9,11-dienoic acid <=> Linoleate. Linoleate + Oxygen <=> (9Z,11E)-(13S)-13-Hydroperoxyoctadeca-9,11-dienoic acid (R03626, EC 1.13.11.33). Catalysed by arachidonate 15-lipoxygenase: 101649462, 101654335.
Linoleate <=> Phosphatidylcholine. Phosphatidylcholine + H2O <=> 1-Acyl-sn-glycero-3-phosphocholine + Linoleate (R07064, EC 3.1.1.4). Catalysed by secretory phospholipase A2: PLA2G12B, PLA2G12A, PLA2G2F, 101647629, 101647942, 101650543, 101653471, PLA2G1B, PLA2G3; phospholipase B1, membrane-associated: 101654748, 101655063; cytosolic phospholipase A2: PLA2G4E, PLA2G4D, PLA2G4F, PLA2G4A; calcium-independent phospholipase A2: PLA2G6; HRAS-like suppressor 3: 101645350.
Glutaminyl-tRNA <=> L-Glutamine. ATP + L-Glutamine + tRNA(Gln) <=> AMP + Diphosphate + Glutaminyl-tRNA (R03652, EC 6.1.1.18). Catalysed by glutaminyl-tRNA synthetase: QARS1 (101660513).
L-Dopachrome <=> 5,6-Dihydroxyindole-2-carboxylate (R03673, EC 5.3.3.12). Catalysed by dopachrome tautomerase: DCT (101662466).
5,6-Dihydroxyindole-2-carboxylate <=> 5,6-Indolequinone-2-carboxylic acid. 2 5,6-Dihydroxyindole-2-carboxylate + Oxygen <=> 2 5,6-Indolequinone-2-carboxylic acid + 2 H2O (R08965, EC 1.14.18.-). Catalysed by tyrosinase-related protein 1: TYRP1 (101663312).
5,6-Dihydroxyindole <=> Indole-5,6-quinone. 2 5,6-Dihydroxyindole + Oxygen <=> 2 Indole-5,6-quinone + 2 H2O (R04884, EC 1.14.18.1). Catalysed by tyrosinase: TYR.
2-Dehydro-3-deoxy-L-fuconate <=> L-Fuconate. L-Fuconate <=> 2-Dehydro-3-deoxy-L-fuconate + H2O (R03688, EC 4.2.1.68). Catalysed by L-fuconate dehydratase: ENOSF1 (101640161).
Aminoacetone <=> Methylglyoxal. Aminoacetone + H2O + Oxygen <=> Methylglyoxal + Ammonia + Hydrogen peroxide (R02529, EC 1.4.3.21, 1.4.3.4). Catalysed by monoamine oxidase: MAOB, MAOA; primary-amine oxidase: 101638602, 101661324.
Linoleoyl-CoA <=> gamma-Linolenoyl-CoA. Linoleoyl-CoA + 2 Ferrocytochrome b5 + Oxygen + 2 H+ <=> gamma-Linolenoyl-CoA + 2 Ferricytochrome b5 + 2 H2O (R03814, EC 1.14.19.3). Catalysed by acyl-CoA 6-desaturase (Delta-6 desaturase): FADS2 (101661366).
Phylloquinone <=> Phylloquinol. Phylloquinone + NADH + H+ <=> Phylloquinol + NAD+ (R03816, EC 1.6.5.2). Catalysed by NAD(P)H dehydrogenase (quinone): NQO1.
Tryparedoxin <=> Tryparedoxin disulfide. 2'-Deoxyribonucleoside diphosphate + Tryparedoxin disulfide + H2O <=> Ribonucleoside diphosphate + Tryparedoxin (R08363, EC 1.17.4.1). Catalysed by ribonucleoside-diphosphate reductase subunit M1: RRM1; ribonucleoside-diphosphate reductase subunit M2: RRM2, RRM2B.
Protein lysine <=> Protein N6-methyl-L-lysine. Protein lysine + S-Adenosyl-L-methionine <=> Protein N6-methyl-L-lysine + S-Adenosyl-L-homocysteine (R03875, EC 2.1.1.354, 2.1.1.355, 2.1.1.356, 2.1.1.357, 2.1.1.359, 2.1.1.360, 2.1.1.361, 2.1.1.364, 2.1.1.367, 2.1.1.370, 2.1.1.371, 2.1.1.60). Catalysed by [histone H3]-lysine9 N-methyltransferase (ecotropic virus integration site 1 protein): MECOM (101650652); [histone H3]-lysine4 N-trimethyltransferase ASH1L: ASH1L (101640320); [histone H3]-lysine4 N-trimethyltransferase MLL1: KMT2A (101655592); [histone H3]-lysine4 N-trimethyltransferase MLL2: KMT2D (101652640); [histone H3]-lysine4 N-trimethyltransferase MLL3: KMT2C (101664543); [histone H3]-lysine4 N-trimethyltransferase MLL5: KMT2E (101651153); [histone H3]-lysine9 N-trimethyltransferase SUV39H: SUV39H1 (101642805), SUV39H2 (101650388); [histone H3]-lysine9 N-trimethyltransferase EHMT: EHMT2 (101644172), EHMT1 (101647797); [histone H3]-lysine4 N-trimethyltransferase SETD1: SETD1A (101660780), SETD1B (101661209); [histone H3]-lysine36 N-trimethyltransferase: SETD2 (101642970); [histone H3]-lysine36 N-dimethyltransferase NSD2: NSD2 (101658527); [histone H3]-lysine4 N-dimethyltransferase / [histone H3]-lysine27 N-dimethyltransferase: NSD3 (101648902); [histone H3]-lysine4/36 N-trimethyltransferase SMYD: SMYD1 (101643197), SMYD3 (101658858), SMYD2 (101662628); [histone H3]-lysine79 N-trimethyltransferase: DOT1L (101640736); [histone H4]-lysine20 N-methyltransferase SETD8: KMT5A (101641327); [histone H3]-lysine27 N-trimethyltransferase EZH2: EZH2 (101647365); [histone H3]-lysine4 N-methyltransferase: SETD7 (101659235); [histone H3]-lysine9 N-trimethyltransferase PRDM2: PRDM2 (101660682); [histone H3]-lysine36 N-dimethyltransferase SETMAR: 101659600; [histone H3]-lysine4 N-trimethyltransferase MLL4: KMT2B (101656752); [histone H3]-lysine36 N-dimethyltransferase NSD1: NSD1 (101660610); [histone H3]-lysine27 N-trimethyltransferase EZH1: EZH1 (101658357); [histone H3]-lysine9 N-trimethyltransferase SETDB2: 101644837; calmodulin-lysine N-methyltransferase: CAMKMT (115867907); [histone H4]-lysine20 N-methyltransferase PRDM6: PRDM6 (101644936); [histone H3]-lysine4 N-trimethyltransferase PRDM7/9: 101645213; [histone H3]-lysine9 N-methyltransferase: PRDM16 (101658796).
Protein N6-methyl-L-lysine <=> Protein N6,N6-dimethyl-L-lysine. S-Adenosyl-L-methionine + Protein N6-methyl-L-lysine <=> S-Adenosyl-L-homocysteine + Protein N6,N6-dimethyl-L-lysine (R04866, EC 2.1.1.354, 2.1.1.355, 2.1.1.356, 2.1.1.357, 2.1.1.359, 2.1.1.360, 2.1.1.362, 2.1.1.370, 2.1.1.371, 2.1.1.60). Catalysed by [histone H3]-lysine4 N-trimethyltransferase ASH1L: ASH1L; [histone H3]-lysine4 N-trimethyltransferase MLL1: KMT2A; [histone H3]-lysine4 N-trimethyltransferase MLL2: KMT2D; [histone H3]-lysine4 N-trimethyltransferase MLL3: KMT2C; [histone H3]-lysine4 N-trimethyltransferase MLL5: KMT2E; [histone H3]-lysine9 N-trimethyltransferase SUV39H: SUV39H1, SUV39H2; [histone H3]-lysine9 N-trimethyltransferase EHMT: EHMT2, EHMT1; [histone H3]-lysine4 N-trimethyltransferase SETD1: SETD1A, SETD1B; [histone H3]-lysine36 N-trimethyltransferase: SETD2; [histone H3]-lysine36 N-dimethyltransferase NSD2: NSD2; [histone H3]-lysine4 N-dimethyltransferase / [histone H3]-lysine27 N-dimethyltransferase: NSD3; [histone H3]-lysine4/36 N-trimethyltransferase SMYD: SMYD1, SMYD3, SMYD2; [histone H3]-lysine79 N-trimethyltransferase: DOT1L; [histone H4]-N-methyl-L-lysine20 N-methyltransferase: KMT5C (101651126), KMT5B (101656417); [histone H3]-lysine27 N-trimethyltransferase EZH2: EZH2; [histone H3]-lysine9 N-trimethyltransferase PRDM2: PRDM2; [histone H3]-lysine36 N-dimethyltransferase SETMAR: 101659600; [histone H3]-lysine4 N-trimethyltransferase MLL4: KMT2B; [histone H3]-lysine36 N-dimethyltransferase NSD1: NSD1; [histone H3]-lysine27 N-trimethyltransferase EZH1: EZH1; [histone H3]-lysine9 N-trimethyltransferase SETDB2: 101644837; calmodulin-lysine N-methyltransferase: CAMKMT; [histone H3]-lysine4 N-trimethyltransferase PRDM7/9: 101645213.
Protein N6,N6-dimethyl-L-lysine <=> Protein N6,N6,N6-trimethyl-L-lysine. S-Adenosyl-L-methionine + Protein N6,N6-dimethyl-L-lysine <=> S-Adenosyl-L-homocysteine + Protein N6,N6,N6-trimethyl-L-lysine (R04867, EC 2.1.1.354, 2.1.1.355, 2.1.1.356, 2.1.1.359, 2.1.1.360, 2.1.1.366, 2.1.1.60). Catalysed by [histone H3]-lysine4 N-trimethyltransferase ASH1L: ASH1L; [histone H3]-lysine4 N-trimethyltransferase MLL1: KMT2A; [histone H3]-lysine4 N-trimethyltransferase MLL2: KMT2D; [histone H3]-lysine4 N-trimethyltransferase MLL3: KMT2C; [histone H3]-lysine4 N-trimethyltransferase MLL5: KMT2E; [histone H3]-lysine9 N-trimethyltransferase SUV39H: SUV39H1, SUV39H2; [histone H3]-lysine9 N-trimethyltransferase EHMT: EHMT2, EHMT1; [histone H3]-N6,N6-dimethyl-lysine9 N-methyltransferase: SETDB1 (101658224); [histone H3]-lysine4 N-trimethyltransferase SETD1: SETD1A, SETD1B; [histone H3]-lysine36 N-trimethyltransferase: SETD2; [histone H3]-lysine36 N-dimethyltransferase NSD2: NSD2; [histone H3]-lysine4 N-dimethyltransferase / [histone H3]-lysine27 N-dimethyltransferase: NSD3; [histone H3]-lysine4/36 N-trimethyltransferase SMYD: SMYD1, SMYD3, SMYD2; [histone H3]-lysine79 N-trimethyltransferase: DOT1L; [histone H3]-lysine27 N-trimethyltransferase EZH2: EZH2; [histone H3]-lysine9 N-trimethyltransferase PRDM2: PRDM2; [histone H3]-lysine4 N-trimethyltransferase MLL4: KMT2B; [histone H3]-lysine36 N-dimethyltransferase NSD1: NSD1; [histone H3]-lysine27 N-trimethyltransferase EZH1: EZH1; [histone H3]-lysine9 N-trimethyltransferase SETDB2: 101644837; calmodulin-lysine N-methyltransferase: CAMKMT; [histone H3]-lysine4 N-trimethyltransferase PRDM7/9: 101645213.
Glutaminyl-tRNA <=> L-Glutamyl-tRNA(Gln). Glutaminyl-tRNA + L-Glutamate + Orthophosphate + ADP <=> L-Glutamyl-tRNA(Gln) + L-Glutamine + ATP + H2O (R03905, EC 6.3.5.7). Catalysed by aspartyl-tRNA(Asn)/glutamyl-tRNA(Gln) amidotransferase subunit A: QRSL1 (101656215); aspartyl-tRNA(Asn)/glutamyl-tRNA(Gln) amidotransferase subunit B: GATB (101661836); aspartyl-tRNA(Asn)/glutamyl-tRNA(Gln) amidotransferase subunit C: GATC (101654631), 105979475.
Chondroitin <=> Dermatan (R04104, EC 5.1.3.19). Catalysed by chondroitin-glucuronate 5-epimerase: DSE (101638456), DSEL (101638577).
3-Hydroxyisovaleryl-CoA <=> 3-Methylcrotonyl-CoA. 3-Hydroxyisovaleryl-CoA <=> 3-Methylcrotonyl-CoA + H2O (R04137, EC 4.2.1.17). Catalysed by enoyl-CoA hydratase: ECHS1; enoyl-CoA hydratase / 3-hydroxyacyl-CoA dehydrogenase / 3,2-trans-enoyl-CoA isomerase: EHHADH; enoyl-CoA hydratase / long-chain 3-hydroxyacyl-CoA dehydrogenase: HADHA.
2-Acyl-1-alkyl-sn-glycero-3-phosphate <=> 1-Alkyl-2-acylglycerol. 2-Acyl-1-alkyl-sn-glycero-3-phosphate + H2O <=> 1-Alkyl-2-acylglycerol + Orthophosphate (R04162, EC 3.1.3.4). Catalysed by phospholipid phosphatase: PLPP1, PLPP3, PLPP2.
Globoside <=> alpha-D-Galactosyl-(1->4)-beta-D-galactosyl-(1->4)-beta-D-glucosyl-(1<->1)-ceramide. alpha-D-Galactosyl-(1->4)-beta-D-galactosyl-(1->4)-beta-D-glucosyl-(1<->1)-ceramide + N-Acetyl-D-galactosamine <=> Globoside + H2O (R04184, EC 3.2.1.52). Catalysed by hexosaminidase: HEXB, HEXA.
alpha-D-Galactosyl-(1->4)-beta-D-galactosyl-(1->4)-beta-D-glucosyl-(1<->1)-ceramide <=> Lactosylceramide. alpha-D-Galactosyl-(1->4)-beta-D-galactosyl-(1->4)-beta-D-glucosyl-(1<->1)-ceramide + H2O <=> D-Galactose + Lactosylceramide (R03618, EC 3.2.1.22). Catalysed by alpha-galactosidase: GLA.
(2S,3S)-3-Hydroxy-2-methylbutanoyl-CoA <=> 2-Methylacetoacetyl-CoA. (2S,3S)-3-Hydroxy-2-methylbutanoyl-CoA + NAD+ <=> 2-Methylacetoacetyl-CoA + NADH + H+ (R04203, EC 1.1.1.178, 1.1.1.35). Catalysed by 3-hydroxyacyl-CoA dehydrogenase: HADH; enoyl-CoA hydratase / 3-hydroxyacyl-CoA dehydrogenase / 3,2-trans-enoyl-CoA isomerase: EHHADH; 3-hydroxyacyl-CoA dehydrogenase / 3-hydroxy-2-methylbutyryl-CoA dehydrogenase: 101643918, HSD17B10 (101654022).
(2S,3S)-3-Hydroxy-2-methylbutanoyl-CoA <=> 2-Methylbut-2-enoyl-CoA. (2S,3S)-3-Hydroxy-2-methylbutanoyl-CoA <=> 2-Methylbut-2-enoyl-CoA + H2O (R04204, EC 4.2.1.17). Catalysed by enoyl-CoA hydratase: ECHS1; enoyl-CoA hydratase / 3-hydroxyacyl-CoA dehydrogenase / 3,2-trans-enoyl-CoA isomerase: EHHADH; enoyl-CoA hydratase / long-chain 3-hydroxyacyl-CoA dehydrogenase: HADHA.
2-Methylbut-2-enoyl-CoA <=> (S)-2-Methylbutanoyl-CoA. (S)-2-Methylbutanoyl-CoA + Acceptor <=> 2-Methylbut-2-enoyl-CoA + Reduced acceptor (R03172, EC 1.3.8.1, 1.3.8.5, 1.3.8.7). Catalysed by butyryl-CoA dehydrogenase: ACADS; acyl-CoA dehydrogenase: ACADM; short-chain 2-methylacyl-CoA dehydrogenase: ACADSB.
2-Aminoethylphosphonate <=> CMP-2-aminoethylphosphonate. CTP + 2-Aminoethylphosphonate <=> Diphosphate + CMP-2-aminoethylphosphonate (R04247, EC 2.7.7.14). Catalysed by ethanolamine-phosphate cytidylyltransferase: PCYT2.
CMP-2-aminoethylphosphonate <=> Diacylglyceryl-2-aminoethylphosphonate. CMP-2-aminoethylphosphonate + 1,2-Diacyl-sn-glycerol <=> CMP + Diacylglyceryl-2-aminoethylphosphonate (R04920, EC 2.7.8.1). Catalysed by ethanolaminephosphotransferase: SELENOI; choline/ethanolamine phosphotransferase: CEPT1.
trans-3-Hydroxy-L-proline <=> 1-Pyrroline-2-carboxylate. trans-3-Hydroxy-L-proline <=> 1-Pyrroline-2-carboxylate + H2O (R04374, EC 4.2.1.77). Catalysed by trans-L-3-hydroxyproline dehydratase: L3HYPDH (101662195).
1-(1-Alkenyl)-sn-glycero-3-phosphoethanolamine <=> O-1-Alk-1-enyl-2-acyl-sn-glycero-3-phosphoethanolamine. Acyl-CoA + 1-(1-Alkenyl)-sn-glycero-3-phosphoethanolamine <=> CoA + O-1-Alk-1-enyl-2-acyl-sn-glycero-3-phosphoethanolamine (R04413, EC 2.3.1.121). Catalysed by lysophospholipid acyltransferase: LPCAT4.
O-1-Alk-1-enyl-2-acyl-sn-glycero-3-phosphoethanolamine <=> 1-Alkyl-2-acylglycerophosphoethanolamine. 1-Alkyl-2-acylglycerophosphoethanolamine + 2 Ferrocytochrome b5 + Oxygen + 2 H+ <=> O-1-Alk-1-enyl-2-acyl-sn-glycero-3-phosphoethanolamine + 2 Ferricytochrome b5 + 2 H2O (R04571, EC 1.14.19.77). Catalysed by plasmanylethanolamine desaturase: 101643035.
O-1-Alk-1-enyl-2-acyl-sn-glycero-3-phosphoethanolamine <=> 1-Alkenyl-2-acylglycerol. O-1-Alk-1-enyl-2-acyl-sn-glycero-3-phosphoethanolamine + CMP <=> 1-Alkenyl-2-acylglycerol + CDP-ethanolamine (R07384, EC 2.7.8.1). Catalysed by ethanolaminephosphotransferase: SELENOI; choline/ethanolamine phosphotransferase: CEPT1.
O-1-Alk-1-enyl-2-acyl-sn-glycero-3-phosphoethanolamine <=> 2-Acyl-1-(1-alkenyl)-sn-glycero-3-phosphate. O-1-Alk-1-enyl-2-acyl-sn-glycero-3-phosphoethanolamine + H2O <=> 2-Acyl-1-(1-alkenyl)-sn-glycero-3-phosphate + Ethanolamine (R07385, EC 3.1.4.4). Catalysed by phospholipase D1/2: PLD1, PLD2; phospholipase D3/4: PLD4, PLD3.
Phosphatidylinositol-3,4,5-trisphosphate <=> 1-Phosphatidyl-D-myo-inositol 4,5-bisphosphate. ATP + 1-Phosphatidyl-D-myo-inositol 4,5-bisphosphate <=> ADP + Phosphatidylinositol-3,4,5-trisphosphate (R04545, EC 2.7.1.153). Catalysed by phosphatidylinositol-4,5-bisphosphate 3-kinase catalytic subunit alpha/beta/delta: PIK3CD (101640675), PIK3CA (101641853), PIK3CB (101654217); phosphatidylinositol-4,5-bisphosphate 3-kinase catalytic subunit gamma: PIK3CG (101649703).
D-Galactosyl-N-acetyl-D-galactosaminyl-(N-acetylneuraminyl)-D-galactosyl-D-glucosylceramide <=> N-Acetyl-D-galactosaminyl-(N-acetylneuraminyl)-D-galactosyl-D-glucosylceramide. D-Galactosyl-N-acetyl-D-galactosaminyl-(N-acetylneuraminyl)-D-galactosyl-D-glucosylceramide + H2O <=> N-Acetyl-D-galactosaminyl-(N-acetylneuraminyl)-D-galactosyl-D-glucosylceramide + D-Galactose (R04633, EC 3.2.1.23). Catalysed by beta-galactosidase: GLB1.
N-Acetyl-D-galactosaminyl-(N-acetylneuraminyl)-D-galactosyl-D-glucosylceramide <=> GM3. N-Acetyl-D-galactosaminyl-(N-acetylneuraminyl)-D-galactosyl-D-glucosylceramide + H2O <=> GM3 + N-Acetyl-D-galactosamine (R04586, EC 3.2.1.52). Catalysed by hexosaminidase: HEXB, HEXA.
GM3 <=> Lactosylceramide. Lactosylceramide + N-Acetylneuraminate <=> GM3 + H2O (R03491, EC 3.2.1.18). Catalysed by sialidase-1: NEU1; sialidase-2/3/4: NEU4, NEU3, NEU2.
21-Deoxycortisol <=> 11beta-Hydroxyprogesterone. 21-Deoxycortisol + [Oxidized NADPH---hemoprotein reductase] + H2O <=> 11beta-Hydroxyprogesterone + [Reduced NADPH---hemoprotein reductase] + Oxygen (R04852, EC 1.14.14.19). Catalysed by steroid 17alpha-monooxygenase / 17alpha-hydroxyprogesterone deacetylase: 101641397.
5-Hydroxyindoleacetaldehyde <=> 5-Hydroxyindoleacetate. 5-Hydroxyindoleacetaldehyde + NAD+ + H2O <=> 5-Hydroxyindoleacetate + H+ + NADH (R04903, EC 1.2.1.3). Catalysed by aldehyde dehydrogenase (NAD+): ALDH16A1, ALDH1B1, ALDH2, ALDH3A2; aldehyde dehydrogenase family 9 member A1: ALDH9A1; aldehyde dehydrogenase family 7 member A1: ALDH7A1.
5-Hydroxyindoleacetaldehyde <=> 5-Hydroxyindoleacetate. 5-Hydroxyindoleacetaldehyde + Oxygen + H2O <=> 5-Hydroxyindoleacetate + Hydrogen peroxide (R04904, EC 1.2.3.1). Catalysed by aldehyde oxidase: 101661389, AOX1, 101662647, 101662968.
5-Hydroxykynurenamine <=> 4,6-Dihydroxyquinoline. 5-Hydroxykynurenamine + H2O + Oxygen <=> 4,6-Dihydroxyquinoline + Ammonia + Hydrogen peroxide + H2O (R04908, EC 1.4.3.4). Catalysed by monoamine oxidase: MAOB, MAOA.
5-Hydroxykynurenamine <=> 5-Hydroxykynurenine. 5-Hydroxykynurenamine + CO2 <=> 5-Hydroxykynurenine (R04909, EC 4.1.1.28). Catalysed by aromatic-L-amino-acid/L-tryptophan decarboxylase: DDC.
Se-Methyl-L-selenocysteine <=> Methaneselenol. Se-Methyl-L-selenocysteine + H2O <=> Pyruvate + Ammonia + Methaneselenol (R09366, EC 4.4.1.1, 4.4.1.13). Catalysed by kynurenine---oxoglutarate transaminase / cysteine-S-conjugate beta-lyase / glutamine---phenylpyruvate transaminase: KYAT1, KYAT3; cystathionine gamma-lyase: CTH.
L-Selenocystathionine <=> Selenohomocysteine. L-Selenocystathionine + H2O <=> Selenohomocysteine + Ammonia + Pyruvate (R04941, EC 4.4.1.13). Catalysed by kynurenine---oxoglutarate transaminase / cysteine-S-conjugate beta-lyase / glutamine---phenylpyruvate transaminase: KYAT1, KYAT3.
Selenohomocysteine <=> L-Selenomethionine. Selenohomocysteine + 5-Methyltetrahydropteroyltri-L-glutamate <=> L-Selenomethionine + Tetrahydropteroyltri-L-glutamate (R09365, EC 2.1.1.13). Catalysed by 5-methyltetrahydrofolate--homocysteine methyltransferase: MTR.
L-Selenomethionine <=> Methaneselenol. L-Selenomethionine + H2O <=> Methaneselenol + Ammonia + 2-Oxobutanoate (R04770, EC 4.4.1.1). Catalysed by cystathionine gamma-lyase: CTH.
L-Selenomethionine <=> Selenomethionyl-tRNA(Met). ATP + L-Selenomethionine + tRNA(Met) <=> AMP + Diphosphate + Selenomethionyl-tRNA(Met) (R04773, EC 6.1.1.10). Catalysed by methionyl-tRNA synthetase: MARS1 (101652481), MARS2 (101659511).
D-Urobilinogen <=> Bilirubin beta-diglucuronide. Bilirubin beta-diglucuronide + 2 H2O + 3 Reduced acceptor <=> D-Urobilinogen + 2 D-Glucuronate + 3 Acceptor (R04979, EC 3.2.1.31). Catalysed by beta-glucuronidase: GUSB.
GA1 <=> GA2. GA1 + H2O <=> GA2 + D-Galactose (R05112, EC 3.2.1.23). Catalysed by beta-galactosidase: GLB1.
GA2 <=> Lactosylceramide. GA2 + H2O <=> Lactosylceramide + N-Acetyl-D-galactosamine (R03492, EC 3.2.1.52). Catalysed by hexosaminidase: HEXB, HEXA.
trans-3-Chloroacrylic acid <=> trans-3-Chloroallyl aldehyde. trans-3-Chloroallyl aldehyde + H2O <=> trans-3-Chloroacrylic acid + 2 H+ (R05237, EC 1.2.1.3). Catalysed by aldehyde dehydrogenase (NAD+): ALDH16A1, ALDH1B1, ALDH2, ALDH3A2.
trans-3-Chloroallyl aldehyde <=> trans-3-Chloro-2-propene-1-ol. trans-3-Chloro-2-propene-1-ol + NAD+ <=> trans-3-Chloroallyl aldehyde + NADH + H+ (R05233, EC 1.1.1.1). Catalysed by S-(hydroxymethyl)glutathione dehydrogenase / alcohol dehydrogenase: 101658888.
cis-3-Chloroacrylic acid <=> cis-3-Chloroallyl aldehyde. cis-3-Chloroallyl aldehyde + H2O <=> cis-3-Chloroacrylic acid + 2 H+ (R05238, EC 1.2.1.3). Catalysed by aldehyde dehydrogenase (NAD+): ALDH16A1, ALDH1B1, ALDH2, ALDH3A2.
cis-3-Chloroallyl aldehyde <=> cis-3-Chloro-2-propene-1-ol. cis-3-Chloro-2-propene-1-ol + NAD+ <=> cis-3-Chloroallyl aldehyde + NADH + H+ (R05234, EC 1.1.1.1). Catalysed by S-(hydroxymethyl)glutathione dehydrogenase / alcohol dehydrogenase: 101658888.
Chloroacetic acid <=> Chloroacetaldehyde. Chloroacetaldehyde + NAD+ + H2O <=> Chloroacetic acid + NADH + H+ (R05286, EC 1.2.1.3). Catalysed by aldehyde dehydrogenase (NAD+): ALDH16A1, ALDH1B1, ALDH2, ALDH3A2.
cis-2-Chloro-4-carboxymethylenebut-2-en-1,4-olide <=> 2-Chloromaleylacetate. cis-2-Chloro-4-carboxymethylenebut-2-en-1,4-olide + H2O <=> 2-Chloromaleylacetate (R05511, EC 3.1.1.45). Catalysed by carboxymethylenebutenolidase: CMBL.
Reduced riboflavin <=> Riboflavin. Reduced riboflavin + NADP+ <=> Riboflavin + NADPH + H+ (R05707, EC 1.5.1.30). Catalysed by biliverdin reductase / flavin reductase: BLVRB.
1-Phosphatidyl-1D-myo-inositol 3,5-bisphosphate <=> 1-Phosphatidyl-1D-myo-inositol 3-phosphate. ATP + 1-Phosphatidyl-1D-myo-inositol 3-phosphate <=> ADP + 1-Phosphatidyl-1D-myo-inositol 3,5-bisphosphate (R05802, EC 2.7.1.150). Catalysed by 1-phosphatidylinositol-3-phosphate 5-kinase: PIKFYVE (101650012).
Sialyl-Tn antigen <=> Tn antigen. CMP-N-acetylneuraminate + Tn antigen <=> CMP + Sialyl-Tn antigen (R05911, EC 2.4.3.3). Catalysed by alpha-N-acetylgalactosaminide alpha-2,6-sialyltransferase (sialyltransferase 7A): ST6GALNAC1.
GT1aalpha <=> GD1a. CMP-N-acetylneuraminate + GD1a <=> CMP + GT1aalpha (R05945). Catalysed by N-acetylgalactosaminide alpha-2,6-sialyltransferase (sialyltransferase 7F): ST6GALNAC6 (101645670).
GQ1balpha <=> GT1b. CMP-N-acetylneuraminate + GT1b <=> CMP + GQ1balpha (R05951). Catalysed by N-acetylgalactosaminide alpha-2,6-sialyltransferase (sialyltransferase 7F): ST6GALNAC6.
GD1a <=> GM1b. CMP-N-acetylneuraminate + GM1b <=> CMP + GD1a (R05959, EC 2.4.3.7). Catalysed by N-acetylgalactosaminide alpha-2,6-sialyltransferase (sialyltransferase 7C): ST6GALNAC3; N-acetylgalactosaminide alpha-2,6-sialyltransferase (sialyltransferase 7D): ST6GALNAC4; N-acetylgalactosaminide alpha-2,6-sialyltransferase (sialyltransferase 7E): ST6GALNAC5 (101658624); N-acetylgalactosaminide alpha-2,6-sialyltransferase (sialyltransferase 7F): ST6GALNAC6.
Forssman antigen <=> Globoside. UDP-N-acetyl-D-galactosamine + Globoside <=> UDP + Forssman antigen (R05965, EC 2.4.1.88). Catalysed by globoside alpha-N-acetylgalactosaminyltransferase: GBGT1.
Forssman antigen <=> Globoside. H2O + Forssman antigen <=> N-Acetyl-D-galactosamine + Globoside (R05966, EC 3.2.1.49). Catalysed by alpha-N-acetylgalactosaminidase: NAGA (101658442).
Globo-H <=> Galactosylgloboside. GDP-L-fucose + Galactosylgloboside <=> GDP + Globo-H (R05968, EC 2.4.1.69). Catalysed by galactoside 2-L-fucosyltransferase 1/2: 101648281, FUT2, FUT1.
Sialyl-3-paragloboside <=> IV3NeuAc,III3Fuc-nLc4Cer. GDP-L-fucose + Sialyl-3-paragloboside <=> GDP + IV3NeuAc,III3Fuc-nLc4Cer (R06075, EC 2.4.1.-). Catalysed by galactoside alpha-1,3-fucosyltransferase 4: FUT4; galactoside alpha-1,3-fucosyltransferase 7: FUT7 (101641054).
Type IA glycolipid <=> IV2Fuc-Lc4Cer. UDP-N-acetyl-D-galactosamine + IV2Fuc-Lc4Cer <=> UDP + Type IA glycolipid (R06167, EC 2.4.1.40). Catalysed by histo-blood group ABO system transferase: ABO.
Type II A antigen <=> IV2Fuc-nLc4Cer. UDP-N-acetyl-D-galactosamine + IV2Fuc-nLc4Cer <=> UDP + Type II A antigen (R06187, EC 2.4.1.40). Catalysed by histo-blood group ABO system transferase: ABO.
Gal-TypeIIA glycolipid <=> Type IIIH glycolipid. GDP-L-fucose + Gal-TypeIIA glycolipid <=> GDP + Type IIIH glycolipid (R06031, EC 2.4.1.69). Catalysed by galactoside 2-L-fucosyltransferase 1/2: 101648281, FUT2, FUT1.
Type IIIH glycolipid <=> Type IIIA glycolipid. UDP-N-acetyl-D-galactosamine + Type IIIH glycolipid <=> UDP + Type IIIA glycolipid (R06197, EC 2.4.1.40). Catalysed by histo-blood group ABO system transferase: ABO.
20-HETE <=> Arachidonate. Arachidonate + [Reduced NADPH---hemoprotein reductase] + Oxygen <=> 20-HETE + [Oxidized NADPH---hemoprotein reductase] + H2O (R07041, EC 1.14.14.80). Catalysed by long-chain fatty acid omega-monooxygenase: 101641516; long-chain fatty acid omega-monooxygenase: 101638864, 101652360, 101652679.
11H-14,15-EETA <=> 15(S)-HPETE. 15(S)-HPETE <=> 11H-14,15-EETA (R07043, EC 1.14.14.1). Catalysed by cytochrome P450 family 2 subfamily C: 101650213, 101650523, 101655109, 101655637, 101655958; cytochrome P450 family 2 subfamily J: 101644960, 101645270, 101645590.
15(S)-HPETE <=> Arachidonate. Arachidonate + Oxygen <=> 15(S)-HPETE (R01593, EC 1.13.11.33). Catalysed by arachidonate 15-lipoxygenase: 101649462, 101654335.
15(S)-HPETE <=> (15S)-15-Hydroxy-5,8,11-cis-13-trans-eicosatetraenoate. 2 Glutathione + 15(S)-HPETE <=> Glutathione disulfide + (15S)-15-Hydroxy-5,8,11-cis-13-trans-eicosatetraenoate + H2O (R07035, EC 1.11.1.12). Catalysed by phospholipid-hydroperoxide glutathione peroxidase: GPX4.
15(S)-HPETE <=> 15H-11,12-EETA (R07042, EC 1.14.14.1). Catalysed by cytochrome P450 family 2 subfamily C: 101650213, 101650523, 101655109, 101655637, 101655958; cytochrome P450 family 2 subfamily J: 101644960, 101645270, 101645590.
15H-11,12-EETA <=> 11,12,15-THETA. 15H-11,12-EETA + H2O <=> 11,12,15-THETA (R07044, EC 1.14.14.1). Catalysed by cytochrome P450 family 2 subfamily J: 101644960, 101645270, 101645590.
11H-14,15-EETA <=> 11,14,15-THETA. 11H-14,15-EETA + H2O <=> 11,14,15-THETA (R07045, EC 1.14.14.1). Catalysed by cytochrome P450 family 2 subfamily J: 101644960, 101645270, 101645590.
19(S)-HETE <=> Arachidonate. Arachidonate + [Reduced NADPH---hemoprotein reductase] + Oxygen <=> 19(S)-HETE + [Oxidized NADPH---hemoprotein reductase] + H2O (R07046, EC 1.14.14.1, 1.14.14.80, 1.14.14.-). Catalysed by cytochrome P450 family 2 subfamily E1: 101646741; cytochrome P450 family 2 subfamily J: 101644960, 101645270, 101645590; long-chain fatty acid omega-monooxygenase: 101641516; long-chain fatty acid omega-monooxygenase: 101638864, 101652360, 101652679.
9(10)-EpOME <=> Linoleate. Linoleate + Oxygen + NADPH + H+ <=> 9(10)-EpOME + NADP+ + H2O (R07055, EC 1.14.14.1, 1.14.14.-). Catalysed by cytochrome P450 family 1 subfamily A2: 101661749; cytochrome P450 family 2 subfamily C: 101650213, 101650523, 101655109, 101655637, 101655958; cytochrome P450 family 2 subfamily E1: 101646741; cytochrome P450 family 2 subfamily J: 101644960, 101645270, 101645590; cytochrome P450 family 3 subfamily A: 101656690.
12(13)-EpOME <=> Linoleate. Linoleate + Oxygen + NADPH + H+ <=> 12(13)-EpOME + NADP+ + H2O (R07056, EC 1.14.14.1, 1.14.14.-). Catalysed by cytochrome P450 family 1 subfamily A2: 101661749; cytochrome P450 family 2 subfamily C: 101650213, 101650523, 101655109, 101655637, 101655958; cytochrome P450 family 2 subfamily E1: 101646741; cytochrome P450 family 2 subfamily J: 101644960, 101645270, 101645590; cytochrome P450 family 3 subfamily A: 101656690.
1-(1-Alkenyl)-sn-glycero-3-phosphoethanolamine <=> O-1-Alk-1-enyl-2-acyl-sn-glycero-3-phosphoethanolamine. O-1-Alk-1-enyl-2-acyl-sn-glycero-3-phosphoethanolamine + H2O <=> 1-(1-Alkenyl)-sn-glycero-3-phosphoethanolamine + Carboxylate (R07379, EC 3.1.1.4). Catalysed by secretory phospholipase A2: PLA2G12B, PLA2G12A, PLA2G2F, 101647629, 101647942, 101650543, 101653471, PLA2G1B, PLA2G3; phospholipase B1, membrane-associated: 101654748, 101655063; cytosolic phospholipase A2: PLA2G4E, PLA2G4D, PLA2G4F, PLA2G4A; calcium-independent phospholipase A2: PLA2G6; HRAS-like suppressor 3: 101645350.

The pathway described above: Metabolic pathways - Echinops telfairi (small Madagascar hedgehog)
KEGG pathway etf01100
